One subsystem of Gut microbiome atlas model msp_1783, a genome-scale metabolic model of Fusobacterium periodonticum (metagenomic species pangenome msp_1783): 4 reactions.
The model file names no subsystems; reactions are grouped by the subsystem or pathway that their identifiers have in BiGG, VMH, KEGG or MetaCyc, so a group may be only a fragment of its pathway.

1. Biotin:CoA ligase (AMP-forming), EC 6.2.1.11, 6.3.4.9, 6.3.4.10, 6.3.4.11, 6.3.4.15
   PPi + Biotinyl-5-AMP -> ATP + H+ + BIOT  (cytosol)

2. 7,8-Diaminononanoate:carbon-dioxide cyclo-ligase, EC 6.3.3.3
   ATP + CO2 + 7-8-Diaminononanoate -> ADP + Phosphate + 3 H+ + Dethiobiotin  (cytosol)

3. S-Adenosyl-L-methionine:8-amino-7-oxononanoate aminotransferase, EC 2.6.1.62
   7-8-Diaminononanoate + S-Adenosyl-4-methylthio-2-oxobutanoate -> S-Adenosyl-L-methionine + 8-Amino-7-oxononanoate  (cytosol)

4. Biotinyl-5'-AMP:apo-[carboxylase] ligase (AMP-forming), EC 6.3.4.9, 6.3.4.10, 6.3.4.11, 6.3.4.15
   Biotinyl-5-AMP + Apo-[carboxylase] -> AMP + Holo-[carboxylase]  (cytosol)

Subsystem: Biotin metabolism